KBase model GCF_000196095.1: Pyrimidine metabolism
Organism: Vibrio parahaemolyticus RIMD 2210633
60 reactions and 41 genes.
The model file names no subsystems; reactions are grouped by the subsystem or pathway that their identifiers have in BiGG, VMH, KEGG or MetaCyc, so a group may be only a fragment of its pathway.

- ATP + CMP + H+ ⇌ ADP + CDP in the cytosol. ATP:CMP phosphotransferase (EC 2.7.4.14, 2.7.4.25), encoded by cmk. KEGG R00512.
- CDP + trdrd → H2O + dCDP + trdox in the cytosol. 2'-Deoxycytidine diphosphate:oxidized-thioredoxin 2'-oxidoreductase (EC 1.17.4.1), encoded by nrdB or nrdA. KEGG R02024.
- ATP + dCDP ⇌ ADP + dCTP in the cytosol. ATP:dCDP phosphotransferase (EC 2.7.4.6), encoded by ndk. KEGG R02326.
- dCTP + Cytidine ⇌ CMP + H+ + dCDP in the cytosol. dCTP:cytidine 5'-phosphotransferase (EC 2.7.1.48), encoded by udk. KEGG R02371.
- ATP + H+ + dCMP ⇌ ADP + dCDP in the cytosol. ATP:dCMP phosphotransferase (EC 2.7.4.14, 2.7.4.25), encoded by cmk. KEGG R01665.
- Uridine + dCTP ⇌ H+ + UMP + dCDP in the cytosol. dCTP:uridine 5'-phosphotransferase (EC 2.7.1.48), encoded by udk. KEGG R02327.
- dATP + Uridine ⇌ H+ + UMP + dADP in the cytosol. dATP:uridine 5'-phosphotransferase (EC 2.7.1.48), encoded by udk. KEGG R01549.
- H2O + UDP-glucose ⇌ 2 H+ + Glucose-1-phosphate + UMP in the cytosol. UDP-glucose glucophosphohydrolase (EC 3.6.1.45, 3.6.1.8, 3.6.1.9), encoded by ushA and ushA and VP_RS16690. KEGG R00287.
- Uridine + TTP ⇌ H+ + UMP + dTDP in the cytosol. dTTP:uridine 5'-phosphotransferase (EC 2.7.1.48), encoded by udk. KEGG R02097.
- H2O + UMP → Phosphate + Uridine in the cytosol. Uridine 5'-monophosphate phosphohydrolase (EC 3.1.3.5), encoded by ushA and ushA and VP_RS19260 and VP_RS16690. KEGG R00963.
- UTP + Uridine ⇌ UDP + H+ + UMP in the cytosol. UTP:uridine 5'-phosphotransferase (EC 2.7.1.48), encoded by udk. KEGG R00967.
- dGTP + Uridine ⇌ H+ + UMP + dGDP in the cytosol. dGTP:uridine 5'-phosphotransferase (EC 2.7.1.48), encoded by udk. KEGG R01880.
- GTP + Uridine ⇌ GDP + H+ + UMP in the cytosol. GTP:uridine 5'-phosphotransferase (EC 2.7.1.48), encoded by udk. KEGG R00968.
- ATP + Uridine ⇌ ADP + H+ + UMP in the cytosol. ATP:uridine 5'-phosphotransferase (EC 2.7.1.48), encoded by udk. KEGG R00964.
- Uridine + dUTP ⇌ H+ + UMP + dUDP in the cytosol. dUTP:uridine 5'-phosphotransferase (EC 2.7.1.48), encoded by udk. KEGG R02332.
- ITP + Uridine ⇌ H+ + IDP + UMP in the cytosol. ITP:uridine 5'-phosphotransferase (EC 2.7.1.48), encoded by udk. KEGG R00970.
- ITP + Cytidine ⇌ CMP + H+ + IDP in the cytosol. ITP:cytidine 5'-phosphotransferase (EC 2.7.1.48), encoded by cmk. KEGG R00962.
- dUTP + Cytidine ⇌ CMP + H+ + dUDP in the cytosol. dUTP:cytidine 5'-phosphotransferase (EC 2.7.1.48), encoded by udk. KEGG R02372.
- ATP + dUDP ⇌ ADP + dUTP in the cytosol. ATP:dUDP phosphotransferase (EC 2.7.4.6), encoded by ndk. KEGG R02331.
- dGTP + Cytidine ⇌ CMP + H+ + dGDP in the cytosol. dGTP:cytidine 5'-phosphotransferase (EC 2.7.1.48), encoded by udk. KEGG R02091.
- Phosphate + Uridine ⇌ Uracil + Ribose 1-phosphate in the cytosol. Uridine:phosphate alpha-D-ribosyltransferase (EC 2.4.2.2, 2.4.2.3), encoded by udp. KEGG R01876.
- Uracil + ribose-5-phosphate → H2O + Pseudouridine 5'-phosphate in the cytosol. uracil hydro-lyase (adding D-ribose 5-phosphate;pseudouridine-5'-phosphate-forming) (EC 3.2.-.-, 4.2.1.70), encoded by (truB and truA) or (VP_RS04930 and VP_RS15540 and rluA and rluB and rluC and rluD and rsuA). KEGG R01055.
- Uracil + PRPP → PPi + H+ + UMP in the cytosol. UMP:diphosphate phospho-alpha-D-ribosyltransferase (EC 2.4.2.9), encoded by upp. KEGG R00966.
- Phosphate + Deoxyuridine ⇌ Uracil + deoxyribose-1-phosphate in the cytosol. deoxyuridine:orthophosphate 2-deoxy-D-ribosyltransferase (EC 2.4.2.1, 2.4.2.23, 2.4.2.3), encoded by deoD and deoD. KEGG R02484.
- Phosphate + Thymidine ⇌ Thymine + deoxyribose-1-phosphate in the cytosol. thymidine:phosphate deoxy-alpha-D-ribosyltransferase (EC 2.4.2.2, 2.4.2.4), encoded by deoA. KEGG R01570.
- TTP + Cytidine ⇌ CMP + H+ + dTDP in the cytosol. dTTP:cytidine 5'-phosphotransferase (EC 2.7.1.48), encoded by udk. KEGG R02096.
- ATP + dTDP ⇌ ADP + TTP in the cytosol. ATP:dTDP phosphotransferase (EC 2.7.4.6), encoded by ndk. KEGG R02093.
- ATP + H+ + dTMP ⇌ ADP + dTDP in the cytosol. ATP:dTMP phosphotransferase (EC 2.7.4.12, 2.7.4.13, 2.7.4.9), encoded by tmk and VP_RS13380. KEGG R02094.
- dATP + Cytidine ⇌ CMP + H+ + dADP in the cytosol. dATP:cytidine 5'-phosphotransferase (EC 2.7.1.48), encoded by udk. KEGG R01548.
- NADPH + H+ + trdox ⇌ NADP + trdrd in the cytosol. NADPH:oxidized-thioredoxin oxidoreductase (EC 1.6.4.5, 1.8.1.9), encoded by trxB. KEGG R02016.
- CTP + trdrd → H2O + dCTP + trdox in the cytosol. 2'-Deoxyuridine 5'-triphosphate:oxydized-thioredoxin 2'-oxidoreductase (EC 1.17.4.2), encoded by nrdD. KEGG R02022.
- UTP + trdrd → H2O + dUTP + trdox in the cytosol. 2'-Deoxyuridine 5'-triphosphate:oxydized-thioredoxin 2'-oxidoreductase (EC 1.17.4.2), encoded by nrdD. KEGG R02023.
- UDP + trdrd → H2O + dUDP + trdox in the cytosol. 2'-Deoxyuridine 5'-diphosphate:oxidized-thioredoxin 2'-oxidoreductase (EC 1.17.4.1), encoded by nrdB or nrdA. KEGG R02018.
- ATP + CDP ⇌ ADP + CTP in the cytosol. ATP:CDP phosphotransferase (EC 2.7.4.6), encoded by ndk. KEGG R00570.
- ATP + NH3 + UTP ⇌ ADP + Phosphate + CTP + 2 H+ in the cytosol. UTP:ammonia ligase(ADP-forming) (EC 6.3.4.2), encoded by VP_RS12475. KEGG R00571.
- H2O + dCMP → Phosphate + Deoxycytidine in the cytosol. 2'-Deoxycytidine 5'-monophosphate phosphohydrolase (EC 3.1.3.-, 3.1.3.5), encoded by ushA and ushA and VP_RS19260 and VP_RS16690. KEGG R01664.
- H2O + H+ + Deoxycytidine → NH3 + Deoxyuridine in the cytosol. Deoxycytidine aminohydrolase (EC 3.5.4.14, 3.5.4.5), encoded by cdd. KEGG R02485.
- ATP + Deoxyuridine ⇌ ADP + H+ + dUMP in the cytosol. ATP:deoxyuridine 5'-phosphotransferase (EC 2.7.1.21), encoded by VP_RS05595. KEGG R02099.
- H2O + dUMP → Phosphate + Deoxyuridine in the cytosol. 2'-Deoxyuridine 5'-monophosphate phosphohydrolase (EC 3.1.3.5), encoded by (ushA and ushA and VP_RS19260 and VP_RS16690) or surE. KEGG R02102.
- 5-10-Methylenetetrahydrofolate + dUMP → dTMP + Dihydrofolate in the cytosol. 5,10-Methylenetetrahydrofolate:dUMP C-methyltransferase (EC 2.1.1.45), encoded by VP_RS02500. KEGG R02101.
- H2O + dTMP → Phosphate + Thymidine in the cytosol. Thymidylate 5'-phosphohydrolase (EC 3.1.3.35, 3.1.3.5), encoded by ushA and ushA and VP_RS19260 and VP_RS16690. KEGG R01569.
- ATP + Thymidine ⇌ ADP + H+ + dTMP in the cytosol. ATP:thymidine 5'-phosphotransferase (EC 2.7.1.21), encoded by VP_RS05595. KEGG R01567.
- H2O + H+ + Cytosine → NH3 + Uracil in the cytosol. Cytosine aminohydrolase (EC 3.5.4.1), encoded by VP_RS21120. KEGG R00974.
- H2O + H+ + dCMP → NH3 + dUMP in the cytosol. dCMP aminohydrolase (EC 3.5.4.12), encoded by VP_RS20870. KEGG R01663.
- PRPP + Orotate → PPi + H+ + Orotidylic acid in the cytosol. Orotidine-5'-phosphate:diphosphate phospho-alpha-D-ribosyl-transferase (EC 2.4.2.10), encoded by pyrE. KEGG R01870.
- H+ + Orotidylic acid → CO2 + UMP in the cytosol. orotidine-5'-phosphate carboxy-lyase (UMP-forming) (EC 4.1.1.23), encoded by pyrF. KEGG R00965.
- H2O + S-Dihydroorotate ⇌ H+ + N-Carbamoyl-L-aspartate in the cytosol. (S)-Dihydroorotate amidohydrolase (EC 3.5.2.3), encoded by pyrC. KEGG R01993.
- H2O + 2',3'-Cyclic CMP → H+ + 3'-CMP in the cytosol. 2',3'-Cyclic CMP 3'-nucleotidohydrolase (EC 3.1.4.16), encoded by cpdB. KEGG R03929.
- H2O + CMP → Phosphate + Cytidine in the cytosol. Cytidine-5'-monophosphate phosphohydrolase (EC 3.1.3.5, 3.1.3.91), encoded by ushA and ushA and VP_RS19260 and VP_RS16690. KEGG R00511.
- GTP + Cytidine ⇌ GDP + CMP + H+ in the cytosol. GTP:cytidine 5'-phosphotransferase (EC 2.7.1.-, 2.7.1.48), encoded by udk. KEGG R00517.
- ATP + Cytidine ⇌ ADP + CMP + H+ in the cytosol. ATP:cytidine 5'-phosphotransferase (EC 2.7.1.-, 2.7.1.213, 2.7.1.48), encoded by udk. KEGG R00513.
- UTP + Cytidine ⇌ UDP + CMP + H+ in the cytosol. UTP:cytidine 5'-phosphotransferase (EC 2.7.1.48), encoded by udk. KEGG R00516.
- H2O + H+ + Cytidine → NH3 + Uridine in the cytosol. Cytidine aminohydrolase (EC 3.5.4.5), encoded by cdd. KEGG R01878.
- H2O + 2',3'-Cyclic UMP → H+ + 3'-UMP in the cytosol. 2',3'-Cyclic UMP 3'-nucleotidohydrolase (EC 3.1.4.16), encoded by cpdB. KEGG R03538.
- H2O + H+ + 5-Methylcytosine → NH3 + Thymine in the cytosol. 5-Methylcytosine aminohydrolase (EC 3.5.4.1), encoded by VP_RS21120. KEGG R01411.
- H2O + UppppU → UTP + H+ + UMP in the cytosol. P1,P4-bis(5'-uridyl)-tetraphosphate uridylohydrolase (EC 3.6.1.17), encoded by VP_RS08755. KEGG R00969.
- H2O + ATP + L-Glutamine + UTP → ADP + Phosphate + L-Glutamate + CTP + 2 H+ in the cytosol. UTP:L-glutamine amido-ligase (ADP-forming) (EC 6.3.4.2), encoded by VP_RS12475. KEGG R00573.
- ATP + UDP ⇌ ADP + UTP in the cytosol. ATP:UDP phosphotransferase (EC 2.7.4.6), encoded by ndk. KEGG R00156.
- H2O + 2 ATP + L-Glutamine + H2CO3 → 2 ADP + Phosphate + L-Glutamate + 2 H+ + Carbamoylphosphate in the cytosol. hydrogen-carbonate:L-glutamine amido-ligase (ADP-forming, carbamate-phosphorylating) (EC 6.3.5.5), encoded by carA and carB. KEGG R00575.
- L-Aspartate + Carbamoylphosphate → Phosphate + H+ + N-Carbamoyl-L-aspartate in the cytosol. Carbamoyl-phosphate:L-aspartate carbamoyltransferase (EC 2.1.3.2), encoded by pyrB or pyrI. KEGG R01397.

Genes: cmk, ndk, udk, ushA, VP_RS19260, VP_RS16690, nrdD, pyrF, VP_RS21120, VP_RS20870, pyrE, pyrC, cpdB, deoA, VP_RS05595, truB, truA, VP_RS04930, VP_RS15540, rluA, rluB, rluC, rluD, rsuA, upp, VP_RS12475, pyrB, pyrI, VP_RS08755, carA, carB, udp, cdd, nrdB, nrdA, surE, deoD, tmk, VP_RS13380, trxB, VP_RS02500